1260.11 (emmamglass/ProbioticsAndWomensHealth): Taurine and hypotaurine metabolism
Organism: Finegoldia magna
3 reactions and 3 genes.
The model file names no subsystems; reactions are grouped by the subsystem or pathway that their identifiers have in BiGG, VMH, KEGG or MetaCyc, so a group may be only a fragment of its pathway.
Identifiers like fma:FMG_0852 are KEGG genes, often of other species, which seem to stand in for this genome's matching genes.

1. Acetate Kinase (Ec:2.7.2.1), EC 2.7.2.15
   ATP + Acetate ⇌ Acetylphosphate + ADP  (cytosol)
   Genes: fma:FMG_0852

2. Acetyl-Coa:Phosphate Acetyltransferase, EC 2.3.1.8
   Phosphate + Acetyl-CoA ⇌ CoA + Acetylphosphate  (cytosol)
   Genes: fma:FMG_1615

3. (5-L-Glutamyl)-Peptide:Taurine 5-Glutamyltransferase, EC 2.3.2.2
   (5-L-Glutamyl)-peptide + Taurine ⇌ 5-Glutamyl-taurine + Peptide  (cytosol)
   Genes: hpaz:K756_11830